delta-carotene biosynthesis in an organism or community that the file does not name
Subsystem of Leptolyngbya_sp.O-77 (paromita98/RECONSTRUCTION-OF-GENOME-SCALE-METABOLIC-MODEL), a genome-scale metabolic model of an organism or community that the file does not name. It holds 5 reactions and 1 gene.

1. carotenoid beta-end group lyase (decyclizing), EC 5.5.1.19
   Lycopene -> gamma-Carotene  (cytosol)
   Genes: NZ_AP017367_1_1945979_1943946

2. carotenoid beta-end group lyase (decyclizing), EC 5.5.1.19
   gamma-Carotene -> beta-Carotene  (cytosol)
   Genes: NZ_AP017367_1_1945979_1943946

3. carotenoid beta-end group lyase (decyclizing), EC 5.5.1.19
   delta-Carotene -> alpha-Carotene  (cytosol)
   Genes: NZ_AP017367_1_1945979_1943946

4. carotenoid beta-end group lyase (decyclizing), EC 5.5.1.19
   Neurosporene -> beta-Zeacarotene  (cytosol)
   Genes: NZ_AP017367_1_1945979_1943946

5. carotenoid beta-end group lyase (decyclizing), EC 5.5.1.19
   beta-Zeacarotene -> 7,8-Dihydro-beta-carotene  (cytosol)
   Genes: NZ_AP017367_1_1945979_1943946